Galactose metabolism - Treponema pallidum Fribourg-Blanc
KEGG pathway tpb00052
Organism: Treponema pallidum Fribourg-Blanc (Prokaryotes > Bacteria > Spirochaetota > Treponema)
The steps and any description are KEGG's general ones. This genome's genes are matched to them by orthology.
Class: Metabolism > Carbohydrate metabolism

[Reactions]
alpha-D-Galactose => alpha-D-Galactose 1-phosphate. ATP + alpha-D-Galactose <=> ADP + alpha-D-Galactose 1-phosphate (R01092, EC 2.7.1.6). Catalysed by galactokinase: galK (TPFB_0418).
D-Tagatose 6-phosphate <=> D-Tagatose 1,6-bisphosphate. D-Tagatose 6-phosphate + ATP <=> D-Tagatose 1,6-bisphosphate + ADP (R03236, EC 2.7.1.11). Catalysed by 6-phosphofructokinase 1: pfk (TPFB_0108).
D-Tagatose 6-phosphate <=> D-Tagatose 1,6-bisphosphate. CTP + D-Tagatose 6-phosphate <=> CDP + D-Tagatose 1,6-bisphosphate (R03237, EC 2.7.1.11). Catalysed by 6-phosphofructokinase 1: pfk.
D-Tagatose 6-phosphate <=> D-Tagatose 1,6-bisphosphate. UTP + D-Tagatose 6-phosphate <=> UDP + D-Tagatose 1,6-bisphosphate (R03238, EC 2.7.1.11). Catalysed by 6-phosphofructokinase 1: pfk.
D-Tagatose 6-phosphate <=> D-Tagatose 1,6-bisphosphate. ITP + D-Tagatose 6-phosphate <=> IDP + D-Tagatose 1,6-bisphosphate (R03239, EC 2.7.1.11). Catalysed by 6-phosphofructokinase 1: pfk.
alpha-D-Glucose <=> alpha-D-Glucose 6-phosphate. ATP + alpha-D-Glucose <=> ADP + alpha-D-Glucose 6-phosphate (R01786, EC 2.7.1.1). Catalysed by hexokinase: TPFB_0505.
D-Glucose 1-phosphate <=> alpha-D-Glucose 6-phosphate (R00959, EC 5.4.2.2). Catalysed by phosphoglucomutase: TPFB_0642.
